A KEGG organism pathway
Organism: Shewanella aestuarii (Prokaryotes > Bacteria > other Gammaproteobacteria > Shewanella) (part 2 of 3)
Projected from a reference pathway through KEGG orthologs, so not all of it need apply to this organism.

## Reaction sequence 14 (genes listed for only part of it)
Step 4: 4-(Cytidine 5'-diphospho)-2-C-methyl-D-erythritol <=> 2-Phospho-4-(cytidine 5'-diphospho)-2-C-methyl-D-erythritol. 4-(Cytidine 5'-diphospho)-2-C-methyl-D-erythritol + ATP <=> 2-Phospho-4-(cytidine 5'-diphospho)-2-C-methyl-D-erythritol + ADP (R05634, EC 2.7.1.148). Catalysed by 4-diphosphocytidyl-2-C-methyl-D-erythritol kinase: ispE (HBH39_03705).
Step 5: 2-Phospho-4-(cytidine 5'-diphospho)-2-C-methyl-D-erythritol <=> 2-C-Methyl-D-erythritol 2,4-cyclodiphosphate. 2-Phospho-4-(cytidine 5'-diphospho)-2-C-methyl-D-erythritol <=> 2-C-Methyl-D-erythritol 2,4-cyclodiphosphate + CMP (R05637, EC 4.6.1.12). Catalysed by 2-C-methyl-D-erythritol 2,4-cyclodiphosphate synthase: ispF (HBH39_04400).
Step 6: 2-C-Methyl-D-erythritol 2,4-cyclodiphosphate <=> 1-Hydroxy-2-methyl-2-butenyl 4-diphosphate. 2-C-Methyl-D-erythritol 2,4-cyclodiphosphate + 2 Reduced ferredoxin <=> 1-Hydroxy-2-methyl-2-butenyl 4-diphosphate + H2O + 2 Oxidized ferredoxin (R08689, EC 1.17.7.1). Catalysed by (E)-4-hydroxy-3-methylbut-2-enyl-diphosphate synthase: ispG (HBH39_04765). Alternatively: 1-Hydroxy-2-methyl-2-butenyl 4-diphosphate + H2O + Oxidized flavodoxin <=> 2-C-Methyl-D-erythritol 2,4-cyclodiphosphate + Reduced flavodoxin (R10859, EC 1.17.7.3). Catalysed by (E)-4-hydroxy-3-methylbut-2-enyl-diphosphate synthase: ispG.
Step 7: 1-Hydroxy-2-methyl-2-butenyl 4-diphosphate <=> Isopentenyl diphosphate. 1-Hydroxy-2-methyl-2-butenyl 4-diphosphate + 2 Reduced ferredoxin + 2 H+ <=> Isopentenyl diphosphate + 2 Oxidized ferredoxin + H2O (R05884, EC 1.17.7.4). Catalysed by 4-hydroxy-3-methylbut-2-en-1-yl diphosphate reductase: ispH (HBH39_12490).
Step 8: Isopentenyl diphosphate <=> Dimethylallyl diphosphate. Reaction R01123. No gene is listed for this step.

## Reaction sequence 15 (genes listed for only part of it)
Step 1: L-Aspartate <=> 4-Phospho-L-aspartate. Reaction R00480 (lysC, thrA, HBH39_15590), as in step 1 of reaction sequence 9.
Step 2: 4-Phospho-L-aspartate <=> L-Aspartate 4-semialdehyde. Reaction R02291 (HBH39_06320), as in step 2 of reaction sequence 9.
Step 3: L-Aspartate 4-semialdehyde <=> (2S,4S)-4-Hydroxy-2,3,4,5-tetrahydrodipicolinate. L-Aspartate 4-semialdehyde + Pyruvate <=> (2S,4S)-4-Hydroxy-2,3,4,5-tetrahydrodipicolinate + H2O (R10147, EC 4.3.3.7). Catalysed by 4-hydroxy-tetrahydrodipicolinate synthase: HBH39_08160.
Step 4: (2S,4S)-4-Hydroxy-2,3,4,5-tetrahydrodipicolinate <=> 2,3,4,5-Tetrahydrodipicolinate. 2,3,4,5-Tetrahydrodipicolinate + NAD+ + H2O <=> (2S,4S)-4-Hydroxy-2,3,4,5-tetrahydrodipicolinate + NADH + H+ (R04198, EC 1.17.1.8). Catalysed by 4-hydroxy-tetrahydrodipicolinate reductase: dapB (HBH39_13160). Alternatively: 2,3,4,5-Tetrahydrodipicolinate + NADP+ + H2O <=> (2S,4S)-4-Hydroxy-2,3,4,5-tetrahydrodipicolinate + NADPH + H+ (R04199, EC 1.17.1.8). Catalysed by 4-hydroxy-tetrahydrodipicolinate reductase: dapB.
Step 5: 2,3,4,5-Tetrahydrodipicolinate <=> LL-2,6-Diaminoheptanedioate. Reaction R07613. No gene is listed for this step.
Step 6: LL-2,6-Diaminoheptanedioate <=> meso-2,6-Diaminoheptanedioate (R02735, EC 5.1.1.7). Catalysed by diaminopimelate epimerase: dapF (HBH39_15755).
Step 7: meso-2,6-Diaminoheptanedioate <=> L-Lysine. meso-2,6-Diaminoheptanedioate <=> L-Lysine + CO2 (R00451, EC 4.1.1.20). Catalysed by diaminopimelate decarboxylase: lysA (HBH39_15760).

## Reaction sequence 16 (genes listed for only part of it)
Step 1: D-Ribulose 1,5-bisphosphate <=> 2-Phosphoglycolate + 3-Phospho-D-glycerate. Reaction R03140. No gene is listed for this step.
Step 2: 2-Phosphoglycolate <=> Glycolate. 2-Phosphoglycolate + H2O <=> Glycolate + Orthophosphate (R01334, EC 3.1.3.18). Catalysed by phosphoglycolate phosphatase: HBH39_07385, HBH39_16165.
Step 3: Glycolate + Oxygen <=> Glyoxylate + Hydrogen peroxide. Reaction R00475. No gene is listed for this step.
Step 4: Hydrogen peroxide <=> Oxygen. 2 Hydrogen peroxide <=> Oxygen + 2 H2O (R00009, EC 1.11.1.6). Catalysed by catalase: HBH39_02710, HBH39_13290.
Step 5: From the product of step 3: Glyoxylate + L-Glutamate <=> 2-Oxoglutarate + Glycine. Glycine + 2-Oxoglutarate <=> Glyoxylate + L-Glutamate (R00372, EC 2.6.1.44). Catalysed by alanine-glyoxylate transaminase / serine-glyoxylate transaminase / serine-pyruvate transaminase: HBH39_15950.
Alternative to step 5: Glyoxylate => Glycine. L-Alanine + Glyoxylate <=> Pyruvate + Glycine (R00369, EC 2.6.1.44). Catalysed by alanine-glyoxylate transaminase / serine-glyoxylate transaminase / serine-pyruvate transaminase: HBH39_15950.
Step 6: Glycine <=> L-Serine. 5,10-Methylenetetrahydrofolate + Glycine + H2O <=> Tetrahydrofolate + L-Serine (R00945, EC 2.1.2.1). Catalysed by glycine hydroxymethyltransferase: HBH39_04305.
Step 7: L-Serine + Glyoxylate <=> Hydroxypyruvate + Glycine (R00588, EC 2.6.1.45). Catalysed by alanine-glyoxylate transaminase / serine-glyoxylate transaminase / serine-pyruvate transaminase: HBH39_15950.
Step 8: Hydroxypyruvate <=> D-Glycerate. D-Glycerate + NAD+ <=> Hydroxypyruvate + NADH + H+ (R01388, EC 1.1.1.29). Catalysed by glycerate dehydrogenase: HBH39_03950.
Step 9: D-Glycerate <=> 3-Phospho-D-glycerate. Reaction R01514. No gene is listed for this step.
Step 10: From the product of step 7: Glycine <=> Ammonia. Glycine + Tetrahydrofolate + NAD+ <=> 5,10-Methylenetetrahydrofolate + Ammonia + CO2 + NADH + H+ (R01221, EC 1.4.1.27). Catalysed by glycine cleavage system P protein (glycine dehydrogenase): gcvP (HBH39_15110); dihydrolipoyl dehydrogenase: lpdA (HBH39_01580); glycine cleavage system T protein (aminomethyltransferase): gcvT (HBH39_15120); glycine cleavage system H protein: gcvH (HBH39_15115).

## Reaction sequence 17 (genes listed for only part of it)
Step 1: L-Glutamyl-tRNA(Glu) <=> (S)-4-Amino-5-oxopentanoate. Reaction R04109 (hemA), as in step 2 of reaction sequence 1.
Step 2: (S)-4-Amino-5-oxopentanoate <=> 5-Aminolevulinate. Reaction R02272 (hemL), as in step 3 of reaction sequence 1.
Step 3: 5-Aminolevulinate <=> Porphobilinogen. Reaction R00036 (hemB), as in step 4 of reaction sequence 1.
Step 4: Porphobilinogen <=> Hydroxymethylbilane. Reaction R00084 (hemC), as in step 5 of reaction sequence 1.
Step 5: Hydroxymethylbilane <=> Uroporphyrinogen III. Reaction R03165 (HBH39_15785), as in step 6 of reaction sequence 1.
Step 6: Uroporphyrinogen III <=> Precorrin 2. 2 S-Adenosyl-L-methionine + Uroporphyrinogen III <=> 2 S-Adenosyl-L-homocysteine + Precorrin 2 (R03194, EC 2.1.1.107). Catalysed by uroporphyrin-III C-methyltransferase: cobA (HBH39_03470), cobA (HBH39_07070); uroporphyrin-III C-methyltransferase: HBH39_15790.
Step 7: Precorrin 2 <=> Sirohydrochlorin. Precorrin 2 + NAD+ <=> Sirohydrochlorin + NADH + H+ (R03947, EC 1.3.1.76). Catalysed by precorrin-2 dehydrogenase: HBH39_11505.
Step 8: Sirohydrochlorin <=> Siroheme. Reaction R02864. No gene is listed for this step.

## Reaction sequence 18 (genes listed for only part of it)
Step 1: Phosphoenolpyruvate + D-Erythrose 4-phosphate <=> 2-Dehydro-3-deoxy-D-arabino-heptonate 7-phosphate. Phosphoenolpyruvate + D-Erythrose 4-phosphate + H2O <=> 2-Dehydro-3-deoxy-D-arabino-heptonate 7-phosphate + Orthophosphate (R01826, EC 2.5.1.54). Catalysed by 3-deoxy-7-phosphoheptulonate synthase: HBH39_10120, HBH39_12635, aroG (HBH39_14520).
Step 2: 2-Dehydro-3-deoxy-D-arabino-heptonate 7-phosphate <=> 3-Dehydroquinate. 2-Dehydro-3-deoxy-D-arabino-heptonate 7-phosphate <=> 3-Dehydroquinate + Orthophosphate (R03083, EC 4.2.3.4). Catalysed by 3-dehydroquinate synthase: aroB (HBH39_01495).
Step 3: 3-Dehydroquinate <=> 3-Dehydroshikimate. 3-Dehydroquinate <=> 3-Dehydroshikimate + H2O (R03084, EC 4.2.1.10). Catalysed by 3-dehydroquinate dehydratase II: aroQ (HBH39_15680).
Step 4: 3-Dehydroshikimate <=> Shikimate. Shikimate + NADP+ <=> 3-Dehydroshikimate + NADPH + H+ (R02413, EC 1.1.1.25). Catalysed by shikimate dehydrogenase: aroE (HBH39_00170).
Step 5: Shikimate <=> Shikimate 3-phosphate. ATP + Shikimate <=> ADP + Shikimate 3-phosphate (R02412, EC 2.7.1.71). Catalysed by shikimate kinase: aroK (HBH39_01490).
Step 6: Shikimate 3-phosphate <=> 5-O-(1-Carboxyvinyl)-3-phosphoshikimate. Reaction R03460. No gene is listed for this step.
Step 7: 5-O-(1-Carboxyvinyl)-3-phosphoshikimate <=> Chorismate. Reaction R01714. No gene is listed for this step.

## Reaction sequence 19
Step 1: L-Valine <=> 3-Methyl-2-oxobutanoic acid. Reaction R01214 (HBH39_16005), as in step 5 of reaction sequence 2.
Step 2: 3-Methyl-2-oxobutanoic acid <=> 2-Dehydropantoate. 5,10-Methylenetetrahydrofolate + 3-Methyl-2-oxobutanoic acid + H2O <=> Tetrahydrofolate + 2-Dehydropantoate (R01226, EC 2.1.2.11). Catalysed by 3-methyl-2-oxobutanoate hydroxymethyltransferase: panB (HBH39_03260).
Step 3: 2-Dehydropantoate <=> (R)-Pantoate. (R)-Pantoate + NADP+ <=> 2-Dehydropantoate + NADPH + H+ (R02472, EC 1.1.1.169). Catalysed by 2-dehydropantoate 2-reductase: HBH39_03755.
Step 4: New starting compound: L-Aspartate <=> beta-Alanine. L-Aspartate <=> beta-Alanine + CO2 (R00489, EC 4.1.1.11). Catalysed by aspartate 1-decarboxylase: panP (HBH39_06110).
Step 5: (R)-Pantoate + beta-Alanine <=> Pantothenate. ATP + (R)-Pantoate + beta-Alanine <=> AMP + Diphosphate + Pantothenate (R02473, EC 6.3.2.1). Catalysed by pantoate--beta-alanine ligase: HBH39_03255.

## Reaction sequence 20 (genes listed for only part of it)
Step 1: Ammonia <=> L-Glutamine. ATP + L-Glutamate + Ammonia <=> ADP + Orthophosphate + L-Glutamine (R00253, EC 6.3.1.2). Catalysed by glutamine synthetase: HBH39_13040, glnA (HBH39_16335).
Step 2: L-Glutamine <=> Carbamoyl phosphate. 2 ATP + L-Glutamine + HCO3- + H2O <=> 2 ADP + Orthophosphate + L-Glutamate + Carbamoyl phosphate (R00575, EC 6.3.5.5). Catalysed by carbamoyl-phosphate synthase large subunit: carB (HBH39_13150); carbamoyl-phosphate synthase small subunit: carA (HBH39_13155).
Step 3: Carbamoyl phosphate <=> L-Citrulline. Carbamoyl phosphate + L-Ornithine <=> Orthophosphate + L-Citrulline (R01398, EC 2.1.3.3). Catalysed by ornithine carbamoyltransferase: HBH39_00990.
Step 4: L-Citrulline <=> N-(L-Arginino)succinate. ATP + L-Citrulline + L-Aspartate <=> AMP + Diphosphate + N-(L-Arginino)succinate (R01954, EC 6.3.4.5). Catalysed by argininosuccinate synthase: HBH39_00995.
Step 5: N-(L-Arginino)succinate <=> L-Arginine. N-(L-Arginino)succinate <=> Fumarate + L-Arginine (R01086, EC 4.3.2.1). Catalysed by argininosuccinate lyase: argH (HBH39_01000).
Step 6: L-Arginine <=> CO2 + Ammonia. Reaction R13308. No gene is listed for this step.

## Reaction sequence 21 (genes listed for only part of it)
Step 1: D-Glucose 1-phosphate <=> ADP-glucose. ATP + D-Glucose 1-phosphate <=> Diphosphate + ADP-glucose (R00948, EC 2.7.7.27). Catalysed by glucose-1-phosphate adenylyltransferase: glgC (HBH39_09205), glgC (HBH39_11580).
Step 2: ADP-glucose <=> Amylose. ADP-glucose + Amylose <=> ADP + Amylose (R02421, EC 2.4.1.21). Catalysed by starch synthase: HBH39_09195, HBH39_11575.
Step 3: Amylose <=> Starch (R02110, EC 2.4.1.18). Catalysed by 1,4-alpha-glucan branching enzyme: glgB (HBH39_09220), glgB (HBH39_11595).
Step 4: Starch <=> Maltodextrin. Starch + n H2O <=> (n+1) Maltodextrin (R11261, EC 3.2.1.68). Catalysed by isoamylase: glgX (HBH39_09215), glgX (HBH39_11590).
Step 5: Maltodextrin <=> 1-alpha-D-[(1->4)-alpha-D-Glucosyl](n-1)-alpha-D-glucopyranoside. Reaction R01824. No gene is listed for this step.
Step 6: 1-alpha-D-[(1->4)-alpha-D-Glucosyl](n-1)-alpha-D-glucopyranoside <=> alpha,alpha-Trehalose. Reaction R11256. No gene is listed for this step.

## Reaction sequence 22 (genes listed for only part of it)
Step 1: 3-Methyl-2-oxobutanoic acid + Acetyl-CoA <=> alpha-Isopropylmalate. alpha-Isopropylmalate + CoA <=> Acetyl-CoA + 3-Methyl-2-oxobutanoic acid + H2O (R01213, EC 2.3.3.13). Catalysed by 2-isopropylmalate synthase: leuA (HBH39_01230).
Step 2: alpha-Isopropylmalate <=> (2R,3S)-3-Isopropylmalate. alpha-Isopropylmalate <=> 2-Isopropylmaleate + H2O (R03968, EC 4.2.1.33). Catalysed by 3-isopropylmalate/(R)-2-methylmalate dehydratase large subunit: leuC (HBH39_01240); 3-isopropylmalate/(R)-2-methylmalate dehydratase small subunit: leuD (HBH39_01245). Then: (2R,3S)-3-Isopropylmalate <=> 2-Isopropylmaleate + H2O (R04001, EC 4.2.1.33). Catalysed by 3-isopropylmalate/(R)-2-methylmalate dehydratase large subunit: leuC; 3-isopropylmalate/(R)-2-methylmalate dehydratase small subunit: leuD.
Step 3: (2R,3S)-3-Isopropylmalate => 4-Methyl-2-oxopentanoate. Reaction R04426 then R01652. No gene is listed for this step.

## Reaction sequence 23 (genes listed for only part of it)
Step 1: Dimethylallyl diphosphate + Isopentenyl diphosphate <=> Geranyl diphosphate. Dimethylallyl diphosphate + Isopentenyl diphosphate <=> Diphosphate + Geranyl diphosphate (R01658, EC 2.5.1.1). Catalysed by farnesyl diphosphate synthase: ispA (HBH39_05510).
Step 2: Geranyl diphosphate + Isopentenyl diphosphate <=> trans,trans-Farnesyl diphosphate. Geranyl diphosphate + Isopentenyl diphosphate <=> Diphosphate + trans,trans-Farnesyl diphosphate (R02003, EC 2.5.1.10). Catalysed by farnesyl diphosphate synthase: ispA.
Step 3: trans,trans-Farnesyl diphosphate + Isopentenyl diphosphate <=> Geranylgeranyl diphosphate. Reaction R02061. No gene is listed for this step.

## Further reactions
3-Oxo-OPC8-CoA <=> OPC6-CoA. OPC6-CoA + Acetyl-CoA <=> CoA + 3-Oxo-OPC8-CoA (R07891, EC 2.3.1.16). Catalysed by acetyl-CoA acyltransferase: HBH39_08950, fadA (HBH39_00060), fadI (HBH39_11410).
3-Oxo-OPC6-CoA <=> OPC4-CoA. OPC4-CoA + Acetyl-CoA <=> CoA + 3-Oxo-OPC6-CoA (R07895, EC 2.3.1.16). Catalysed by acetyl-CoA acyltransferase: HBH39_08950, fadA, fadI.
3-Oxo-OPC4-CoA <=> (+)-7-Isojasmonic acid CoA. (+)-7-Isojasmonic acid CoA + Acetyl-CoA <=> CoA + 3-Oxo-OPC4-CoA (R07899, EC 2.3.1.16). Catalysed by acetyl-CoA acyltransferase: HBH39_08950, fadA, fadI.
Acetyl-CoA <=> Acetoacetyl-CoA. 2 Acetyl-CoA <=> CoA + Acetoacetyl-CoA (R00238, EC 2.3.1.16, 2.3.1.9). Catalysed by acetyl-CoA C-acetyltransferase: HBH39_08950, HBH39_10885; acetyl-CoA acyltransferase: HBH39_08950, fadA, fadI.
trans-Anhydromevalonate 5-phosphate <=> Isopentenyl phosphate. trans-Anhydromevalonate 5-phosphate <=> Isopentenyl phosphate + CO2 (R12895, EC 4.1.1.126). Catalysed by flavin prenyltransferase: HBH39_03550.
Anthraniloyl-CoA <=> 2-Methylquinolin-4-ol. Anthraniloyl-CoA + 2 Malonyl-CoA <=> 2-Methylquinolin-4-ol + 3 CO2 + 3 CoA (R12049, EC 2.3.1.-). Catalysed by acyl carrier protein: HBH39_01385, HBH39_01390, acpP (HBH39_07425).
Indoleglycerol phosphate <=> Indole. Indoleglycerol phosphate <=> Indole + D-Glyceraldehyde 3-phosphate (R02340, EC 4.2.1.20). Catalysed by tryptophan synthase alpha chain: trpA; tryptophan synthase beta chain: trpB.
L-Methionine <=> S-Adenosyl-L-methionine. Orthophosphate + Diphosphate + S-Adenosyl-L-methionine <=> ATP + L-Methionine + H2O (R00177, EC 2.5.1.6). Catalysed by S-adenosylmethionine synthetase: HBH39_14440.
L-Tryptophan <=> 7-Chloro-L-tryptophan. L-Tryptophan + FADH2 + Cl- + Oxygen + H+ <=> 7-Chloro-L-tryptophan + FAD + 2 H2O (R09570, EC 1.14.19.9). Catalysed by tryptophan 7-halogenase: HBH39_09575, HBH39_10720, HBH39_10735, HBH39_12430.
Prephenate <=> L-Arogenate. Oxaloacetate + L-Arogenate <=> L-Aspartate + Prephenate (R01731, EC 2.6.1.57). Catalysed by aromatic-amino-acid transaminase: HBH39_08735.
L-Arogenate <=> L-Phenylalanine. L-Arogenate <=> L-Phenylalanine + H2O + CO2 (R00691, EC 4.2.1.51). Catalysed by chorismate mutase / prephenate dehydratase: HBH39_12620.
L-Glutamate + L-Cysteine => gamma-L-Glutamyl-L-cysteine. ATP + L-Glutamate + L-Cysteine <=> ADP + Orthophosphate + gamma-L-Glutamyl-L-cysteine (R00894, EC 6.3.2.2). Catalysed by glutamate---cysteine ligase: HBH39_04530.
trans,trans-Farnesyl diphosphate <=> di-trans,poly-cis-Undecaprenyl diphosphate. trans,trans-Farnesyl diphosphate + 8 Isopentenyl diphosphate <=> di-trans,poly-cis-Undecaprenyl diphosphate + 8 Diphosphate (R06447, EC 2.5.1.31). Catalysed by undecaprenyl diphosphate synthase: HBH39_11000.
trans,trans-Farnesyl diphosphate <=> all-trans-Octaprenyl diphosphate. trans,trans-Farnesyl diphosphate + 5 Isopentenyl diphosphate <=> all-trans-Octaprenyl diphosphate + 5 Diphosphate (R09248, EC 2.5.1.90). Catalysed by octaprenyl-diphosphate synthase: ispB (HBH39_03855).
Acyl-carrier protein + Malonyl-CoA <=> Malonyl-[acyl-carrier protein]. Malonyl-CoA + Acyl-carrier protein <=> CoA + Malonyl-[acyl-carrier protein] (R01626, EC 2.3.1.39). Catalysed by [acyl-carrier-protein] S-malonyltransferase: fabD (HBH39_07415), HBH39_18200.
Acetate <=> Acetyl-CoA. ATP + Acetate + CoA <=> AMP + Diphosphate + Acetyl-CoA (R00235, EC 6.2.1.1). Catalysed by acetyl-CoA synthetase: acs (HBH39_07335).
Propanoyl-CoA + Acetyl-CoA <=> 2-Methylacetoacetyl-CoA. Propanoyl-CoA + Acetyl-CoA <=> CoA + 2-Methylacetoacetyl-CoA (R00927, EC 2.3.1.16). Catalysed by acetyl-CoA acyltransferase: HBH39_08950, fadA, fadI.
cis-beta-D-Glucosyl-2-hydroxycinnamate <=> cis-2-Hydroxycinnamate. cis-beta-D-Glucosyl-2-hydroxycinnamate + H2O <=> cis-2-Hydroxycinnamate + D-Glucose (R04998, EC 3.2.1.21). Catalysed by beta-glucosidase: HBH39_10690, HBH39_10745; beta-glucosidase: HBH39_10700.
Acetaldehyde <=> Acetate. Acetaldehyde + NADP+ + H2O <=> Acetate + NADPH + H+ (R00711, EC 1.2.1.-). Catalysed by aldehyde dehydrogenase: HBH39_02055.
Malonyl-CoA <=> Dodecanoyl-[acyl-carrier protein]. Malonyl-CoA + Acetyl-CoA <=> Dodecanoyl-[acyl-carrier protein] (R11671). Catalysed by 3-oxoacyl-[acyl-carrier protein] reductase: fabG (HBH39_01320), HBH39_05105, fabG (HBH39_07420), HBH39_10860; [acyl-carrier-protein] S-malonyltransferase: fabD, HBH39_18200.
L-Aspartate <=> Oxaloacetate. L-Aspartate + 2-Oxoglutarate <=> Oxaloacetate + L-Glutamate (R00355, EC 2.6.1.1). Catalysed by aspartate aminotransferase: HBH39_09110.
Oxaloacetate <=> Phosphoenolpyruvate. ATP + Oxaloacetate <=> ADP + Phosphoenolpyruvate + CO2 (R00341, EC 4.1.1.49). Catalysed by phosphoenolpyruvate carboxykinase (ATP): HBH39_00490.
Pyruvate <=> Phosphoenolpyruvate. ATP + Pyruvate + H2O <=> AMP + Phosphoenolpyruvate + Orthophosphate (R00199, EC 2.7.9.2). Catalysed by pyruvate, water dikinase: ppsA (HBH39_10110).
Pyruvate <=> Phosphoenolpyruvate. ATP + Pyruvate <=> ADP + Phosphoenolpyruvate (R00200, EC 2.7.1.40). Catalysed by pyruvate kinase: pyk (HBH39_08515).
Pyruvate <=> Acetyl-CoA. Pyruvate + CoA + NAD+ <=> Acetyl-CoA + CO2 + NADH + H+ (R00209, EC 1.2.1.104). Catalysed by pyruvate dehydrogenase E1 component: aceE (HBH39_01570); dihydrolipoyl dehydrogenase: lpdA; pyruvate dehydrogenase E2 component (dihydrolipoyllysine-residue acetyltransferase): aceF (HBH39_01575).
4-Coumarate <=> 4-Hydroxystyrene. 4-Coumarate <=> 4-Hydroxystyrene + CO2 (R02952, EC 4.1.1.102). Catalysed by flavin prenyltransferase: HBH39_03550.
L-Tyrosine <=> 3-(4-Hydroxyphenyl)pyruvate. L-Tyrosine + 2-Oxoglutarate <=> 3-(4-Hydroxyphenyl)pyruvate + L-Glutamate (R00734, EC 2.6.1.1, 2.6.1.57, 2.6.1.9). Catalysed by aspartate aminotransferase: HBH39_09110; histidinol-phosphate aminotransferase: HBH39_07575; aromatic-amino-acid transaminase: HBH39_08735.
Dimethylallyl diphosphate <=> tRNA containing 6-isopentenyladenosine. Dimethylallyl diphosphate + tRNA adenine <=> Diphosphate + tRNA containing 6-isopentenyladenosine (R01122, EC 2.5.1.75). Catalysed by tRNA dimethylallyltransferase: miaA (HBH39_03100).
Dimethylallyl diphosphate <=> 1-Hydroxy-2-methyl-2-butenyl 4-diphosphate. Dimethylallyl diphosphate + 2 Oxidized ferredoxin + H2O <=> 1-Hydroxy-2-methyl-2-butenyl 4-diphosphate + 2 Reduced ferredoxin + 2 H+ (R08210, EC 1.17.7.4). Catalysed by 4-hydroxy-3-methylbut-2-en-1-yl diphosphate reductase: ispH.
L-Valine <=> 3-Methyl-2-oxobutanoic acid. L-Valine + Pyruvate <=> 3-Methyl-2-oxobutanoic acid + L-Alanine (R01215, EC 2.6.1.66). Catalysed by alanine-synthesizing transaminase: HBH39_08635.
L-Valine <=> 3-Methyl-2-oxobutanoic acid. L-Valine + H2O + NAD+ <=> 3-Methyl-2-oxobutanoic acid + Ammonia + NADH + H+ (R01434, EC 1.4.1.9). Catalysed by leucine dehydrogenase: HBH39_09995.
L-Isoleucine <=> (S)-3-Methyl-2-oxopentanoic acid. L-Isoleucine + NAD+ + H2O <=> (S)-3-Methyl-2-oxopentanoic acid + Ammonia + NADH + H+ (R02196, EC 1.4.1.9). Catalysed by leucine dehydrogenase: HBH39_09995.
2-Oxoglutarate <=> Succinyl-CoA. 2-Oxoglutarate + CoA + NAD+ <=> Succinyl-CoA + CO2 + NADH + H+ (R08549, EC 1.2.1.105). Catalysed by 2-oxoglutarate dehydrogenase E1 component: sucA (HBH39_10045); dihydrolipoyl dehydrogenase: lpdA; 2-oxoglutarate dehydrogenase E2 component (dihydrolipoamide succinyltransferase): odhB (HBH39_10040).
L-Glutamate <=> 2-Oxoglutarate. 2 L-Glutamate + NADP+ <=> L-Glutamine + 2-Oxoglutarate + NADPH + H+ (R00114, EC 1.4.1.13). Catalysed by glutamate synthase (NADPH) large chain: gltB (HBH39_12810); glutamate synthase (NADPH) small chain: HBH39_12815.
L-Glutamate <=> L-Glutamyl 5-phosphate. ATP + L-Glutamate <=> ADP + L-Glutamyl 5-phosphate (R00239, EC 2.7.2.11). Catalysed by glutamate 5-kinase: proB (HBH39_13635).
L-Glutamate <=> N-Acetyl-L-glutamate. Acetyl-CoA + L-Glutamate <=> CoA + N-Acetyl-L-glutamate (R00259, EC 2.3.1.1). Catalysed by amino-acid N-acetyltransferase: argA (HBH39_01200).
N-Acetyl-L-glutamate <=> N-Acetyl-L-glutamate 5-phosphate. ATP + N-Acetyl-L-glutamate <=> ADP + N-Acetyl-L-glutamate 5-phosphate (R02649, EC 2.7.2.8). Catalysed by acetylglutamate kinase: argB (HBH39_00985).
Uroporphyrinogen I <=> Coproporphyrinogen I. Uroporphyrinogen I <=> Coproporphyrinogen I + 4 CO2 (R04972, EC 4.1.1.37). Catalysed by uroporphyrinogen decarboxylase: hemE.
Heme <=> Heme O. Heme + H2O + trans,trans-Farnesyl diphosphate <=> Heme O + Diphosphate (R07411, EC 2.5.1.141). Catalysed by heme o synthase: HBH39_01040.
3-Phospho-D-glycerate <=> 3-Phospho-D-glyceroyl phosphate. ATP + 3-Phospho-D-glycerate <=> ADP + 3-Phospho-D-glyceroyl phosphate (R01512, EC 2.7.2.3). Catalysed by phosphoglycerate kinase: HBH39_14425.
3-Phospho-D-glycerate <=> 3-Phosphonooxypyruvate. 3-Phospho-D-glycerate + NAD+ <=> 3-Phosphonooxypyruvate + NADH + H+ (R01513, EC 1.1.1.95). Catalysed by D-3-phosphoglycerate dehydrogenase / 2-oxoglutarate reductase: serA (HBH39_02685).
L-Serine <=> Pyruvate. L-Serine <=> Pyruvate + Ammonia (R00220, EC 4.3.1.17, 4.3.1.19). Catalysed by L-serine dehydratase: HBH39_09795; threonine dehydratase: ilvA (HBH39_15955).
L-Serine <=> O-Phospho-L-serine. O-Phospho-L-serine + H2O <=> L-Serine + Orthophosphate (R00582, EC 3.1.3.3). Catalysed by phosphoserine phosphatase: serB (HBH39_04220).
O-Phospho-L-serine <=> 3-Phosphonooxypyruvate. O-Phospho-L-serine + 2-Oxoglutarate <=> 3-Phosphonooxypyruvate + L-Glutamate (R04173, EC 2.6.1.52). Catalysed by phosphoserine aminotransferase: serC (HBH39_09115).
L-Cystathionine <=> L-Homocysteine. L-Cystathionine + H2O <=> L-Homocysteine + Ammonia + Pyruvate (R01286, EC 4.4.1.13). Catalysed by cysteine-S-conjugate beta-lyase: HBH39_10215.
L-Homocysteine <=> L-Methionine. 5-Methyltetrahydrofolate + L-Homocysteine <=> Tetrahydrofolate + L-Methionine (R00946, EC 2.1.1.13). Catalysed by 5-methyltetrahydrofolate--homocysteine methyltransferase: metH (HBH39_13710).
2-(2'-Methylthio)ethylmalic acid <=> 3-(2'-Methylthio)ethylmalic acid (R08620, EC 4.2.1.170). Catalysed by 3-isopropylmalate/(R)-2-methylmalate dehydratase large subunit: leuC.
2-Oxo-5-methylthiopentanoic acid <=> Homomethionine. 2-Oxo-5-methylthiopentanoic acid + L-Amino acid <=> Homomethionine + 2-Oxo acid (R08622, EC 2.6.1.-). Catalysed by branched-chain amino acid aminotransferase: HBH39_16005.
D-Glycerate <=> 2-Phospho-D-glycerate. D-Glycerate + ATP <=> 2-Phospho-D-glycerate + ADP (R08572, EC 2.7.1.165). Catalysed by glycerate 2-kinase: HBH39_06115.
2-Phospho-D-glycerate <=> Phosphoenolpyruvate. 2-Phospho-D-glycerate <=> Phosphoenolpyruvate + H2O (R00658, EC 4.2.1.11). Catalysed by enolase 1/2/3: eno (HBH39_04385).
2-Phospho-D-glycerate <=> 3-Phospho-D-glycerate (R01518, EC 5.4.2.12). Catalysed by 2,3-bisphosphoglycerate-independent phosphoglycerate mutase: HBH39_17250.
Ammonia <=> L-Glutamine. L-Glutamine + H2O <=> L-Glutamate + Ammonia (R00256, EC 3.5.1.2, 6.3.5.5). Catalysed by glutaminase: glsB (HBH39_12320); carbamoyl-phosphate synthase large subunit: carB; carbamoyl-phosphate synthase small subunit: carA.
L-Proline <=> (S)-1-Pyrroline-5-carboxylate. L-Proline + NAD+ <=> (S)-1-Pyrroline-5-carboxylate + NADH + H+ (R01248, EC 1.5.1.2). Catalysed by pyrroline-5-carboxylate reductase: HBH39_12275.
L-Proline <=> (S)-1-Pyrroline-5-carboxylate. L-Proline + NADP+ <=> (S)-1-Pyrroline-5-carboxylate + NADPH + H+ (R01251, EC 1.5.1.2). Catalysed by pyrroline-5-carboxylate reductase: HBH39_12275.

This pathway is Biosynthesis of secondary metabolites - Shewanella aestuarii.
KEGG pathway saes01110
